EMBL GEMs Lactococcus garvieae ATCC 49156: Murein Recycling
Organism: Lactococcus garvieae ATCC 49156
10 reactions and 1 gene.
The model file names no subsystems; reactions are grouped by the subsystem or pathway that their identifiers have in BiGG, VMH, KEGG or MetaCyc, so a group may be only a fragment of its pathway.

reaction | equation | compartment | EC | gene rule | PMID
MDDEP4pp: Murein D,D-endopeptidase (murein4px4px4p) (periplasm) | H2O + Three disacharide linked murein units (tetrapeptide crosslinked tetrapeptide (A2pm->D-ala) & tetrapeptide corsslinked tetrapeptide (A2pm->D-ala)) (middle of chain) => Three disacharide linked murein units (tetrapeptide crosslinked tetrapeptide (A2pm->D-ala), one uncrosslinked tetrapaptide) (middle of chain) | periplasm | - | - | -
MLTGY4pp: Murein lytic transglycosylase (murein4px4p4p) (periplasm) | Three disacharide linked murein units (tetrapeptide crosslinked tetrapeptide (A2pm->D-ala), one uncrosslinked tetrapaptide) (middle of chain) => N-Acetyl-D-glucosamine(anhydrous)N-Acetylmuramyl-tetrapeptide + Two disacharide linked murein units, tetrapeptide corsslinked tetrapeptide (A2pm->D-ala) (middle of chain) | periplasm | - | - | -
AGM4PApp: N-Acetyl-D-glucosamine(anhydrous)N-Acetylmuramyl-tetrapeptide amidase (periplasm) | N-Acetyl-D-glucosamine(anhydrous)N-Acetylmuramyl-tetrapeptide + H2O => L-alanine-D-glutamate-meso-2,6-diaminoheptanedioate-D-alanine + N-Acetyl-D-glucosamine(anhydrous)N-Acetylmuramic acid | periplasm | - | - | -
AGM4PCPpp: N-Acetyl-D-glucosamine(anhydrous)N-Acetylmuramyl-tetrapeptide L,D-carboxypeptidase (periplasmic) | N-Acetyl-D-glucosamine(anhydrous)N-Acetylmuramyl-tetrapeptide + H2O => D-Alanine + N-Acetyl-D-glucosamine(anhydrous)N-Acetylmuramyl-tripeptide | periplasm | - | - | -
AGM3PApp: N-Acetyl-D-glucosamine(anhydrous)N-Acetylmuramyl-tripeptide amidase (periplasm) | N-Acetyl-D-glucosamine(anhydrous)N-Acetylmuramyl-tripeptide + H2O => L-alanine-D-glutamate-meso-2,6-diaminoheptanedioate + N-Acetyl-D-glucosamine(anhydrous)N-Acetylmuramic acid | periplasm | - | - | -
3PEPTabcpp: Tripeptide (LalaDgluMdap) transport via ABC system (periplasm) | ATP [cytosol] + H2O [cytosol] + L-alanine-D-glutamate-meso-2,6-diaminoheptanedioate [periplasm] => L-alanine-D-glutamate-meso-2,6-diaminoheptanedioate [cytosol] + ADP [cytosol] + H+ [cytosol] + Phosphate [cytosol] | several | - | - | -
UM3PL: UDP-N-acetylmuramate:L-alanyl-gamma-D-glutamyl-meso-diaminopimelate ligase | L-alanine-D-glutamate-meso-2,6-diaminoheptanedioate + ATP + UDP-N-acetylmuramate => ADP + H+ + Phosphate + UDP-N-acetylmuramoyl-L-alanyl-D-gamma-glutamyl-meso-2,6-diaminopimelate | cytosol | - | - | -
MDDEP1pp: Murein D,D-endopeptidase (murein4px4p) (periplasm) | H2O + Two disacharide linked murein units, tetrapeptide corsslinked tetrapeptide (A2pm->D-ala) (middle of chain) => Two linked disacharide tetrapeptide murein units (uncrosslinked, middle of chain) | periplasm | - | - | -
MLDEP2pp: Murein L,D-endopeptidase (murein5px3p) (periplasm) | H2O + Two disacharide linked murein units, pentapeptide corsslinked tripeptide (A2pm->A2pm) (middle of chain) => Two linked disacharide pentapeptide and tripeptide murein units (uncrosslinked, middle of chain) | periplasm | - | WP_014025376.1 | -
MLTGY2pp: Murein lytic transglycosylase (murein4p3p) (periplasm) | Two linked disacharide tetrapeptide and tripeptide murein units (uncrosslinked, middle of chain) => N-Acetyl-D-glucosamine(anhydrous)N-Acetylmuramyl-tripeptide + N-Acetyl-D-glucosamine(anhydrous)N-Acetylmuramyl-tetrapeptide | periplasm | - | - | -